One subsystem of Model Exported from COBRA Toolbox (emilpaulitz/PCM), a genome-scale metabolic model of an organism or community that the file does not name: 26 reactions.

reaction | equation | compartment | EC | gene rule | PMID
C00026[c]_EX | <=> alpha-Ketoglutarate, 2-Oxoglutarate [cytosol] + 5 constraint for import of oxaloacetate wrt carbon balance [chloroplast] | several | - | - | -
C00022[c]_EX | Pyruvate [cytosol] + 3 constraint for import of oxaloacetate wrt carbon balance [chloroplast] => | several | - | - | -
Boundary reactions, cytosol, leaves the system: Selenohomocysteine; Adenosine 5-triphosphate; Adenosine 5-diphosphate; Glucose; Oxaloacetate; Phosphoenolpyruvate; Dihydroxyacetone phosphate; Glyceraldehyde 3-phosphate; Malate; 3-Phosphoglycerate; D-Ribulose 5-phosphate; Maltose; D-Xylulose 5-phosphate; D-Erythrose 4-phosphate; gamma-L-Glutamyl-L-cysteine.
Boundary reactions, cytosol, both ways: 5,6,7,8-Tetrahydrofolate; Glycolate; D-glycerate; Ammonia; Orthophosphate; Selenate.
Boundary reactions, chloroplast, leaves the system: D-Alanine; Hydrogen cyanide; Pseudouridine.

Subsystem: exchange